Pathway: Carbon metabolism - Oenococcus alcoholitolerans
KEGG pathway oao01200
Organism: Oenococcus alcoholitolerans (Prokaryotes > Bacteria > Bacilli > Oenococcus)
Projected from a reference pathway through KEGG orthologs, so not all of it need apply to this organism.
Only part of this genome's gene assignments is listed here.
Class: Pathway map

Pentose phosphate pathway, oxidative phase, glucose-6P => ribulose-5P (module M00006, partly present):
Step 1: beta-D-Glucose 6-phosphate => D-Glucono-1,5-lactone 6-phosphate. beta-D-Glucose 6-phosphate + NADP+ <=> D-Glucono-1,5-lactone 6-phosphate + NADPH + H+ (R02736, EC 1.1.1.363, 1.1.1.49). Catalysed by glucose-6-phosphate 1-dehydrogenase: zwf (ACKP2L_08410). Alternatively: beta-D-Glucose 6-phosphate + NAD+ <=> D-Glucono-1,5-lactone 6-phosphate + NADH + H+ (R10907, EC 1.1.1.363). Catalysed by glucose-6-phosphate 1-dehydrogenase: zwf.
Step 2: D-Glucono-1,5-lactone 6-phosphate => 6-Phospho-D-gluconate. Reaction R02035.
Step 3: 6-Phospho-D-gluconate => D-Ribulose 5-phosphate. 6-Phospho-D-gluconate + NADP+ <=> D-Ribulose 5-phosphate + CO2 + NADPH + H+ (R01528, EC 1.1.1.44). Catalysed by 6-phosphogluconate dehydrogenase: gndA (ACKP2L_04895), gnd (ACKP2L_07255). Alternatively: 6-Phospho-D-gluconate + NAD+ <=> D-Ribulose 5-phosphate + CO2 + NADH + H+ (R10221, EC 1.1.1.343). Catalysed by 6-phosphogluconate dehydrogenase: gndA, gnd.

Further reactions:
- 3-Phospho-D-glyceroyl phosphate <=> D-Glyceraldehyde 3-phosphate. D-Glyceraldehyde 3-phosphate + Orthophosphate + NAD+ <=> 3-Phospho-D-glyceroyl phosphate + NADH + H+ (R01061, EC 1.2.1.12). Catalysed by glyceraldehyde 3-phosphate dehydrogenase (phosphorylating): gap (ACKP2L_01965).
- D-Glyceraldehyde 3-phosphate <=> Glycerone phosphate (R01015, EC 5.3.1.1). Catalysed by triosephosphate isomerase (TIM): tpiA (ACKP2L_07800).
- Phosphoenolpyruvate => Pyruvate. ATP + Pyruvate <=> ADP + Phosphoenolpyruvate (R00200, EC 2.7.1.40). Catalysed by pyruvate kinase: pyk (ACKP2L_04410).
